One subsystem of AGORA2 Vibrio parahaemolyticus SNUVpS 1, a genome-scale metabolic model of Vibrio parahaemolyticus SNUVpS 1, version 2.01: 3 reactions and 6 genes.

1. 3-Sulfoalanine Carboxy-Lyase, EC 4.1.1.15, 4.1.1.29
   L-cysteate(1-) + H+ -> CO2 + Taurine  (cytosol)
   Genes: WP_031858758.1

2. L-arginine:taurine amidinotransferase
   L-arginine + Taurine <-> Ornithine + Taurocyamine  (cytosol)
   Genes: C748_RS0102985 or WP_017447381.1 or WP_005477127.1 or C748_RS0101565

3. Hypotaurine:NAD+ Oxidoreductase
   H2O + Hypotaurine + NAD+ <-> H+ + NADH + Taurine  (cytosol)
   Genes: WP_005478739.1

Subsystem: Taurine and hypotaurine metabolism